One subsystem of AGORA2 Acinetobacter baumannii NIPH 615, a genome-scale metabolic model of Acinetobacter baumannii NIPH 615, version 2.01: 9 reactions and 17 genes.

- 2 ATP + L-glutamine + H2O + Bicarbonate -> 2 ADP + Carbamoyl phosphate + L-glutamate + 2 H+ + phosphate in the cytosol. Carbamoyl-Phosphate Synthase (Glutamine-Hydrolysing) (EC 6.3.5.5), encoded by 1217641.3.3336_4.peg or 1217641.3.3337_1.peg. Rhea 18636; KEGG R00575; MetaNetX MNXR96485.
- L-aspartate + Carbamoyl phosphate -> N-Carbamoyl-L-aspartate + H+ + phosphate in the cytosol. aspartate carbamoyltransferase (EC 2.1.3.2), encoded by 1217641.3.1794_5.peg. Rhea 20016; KEGG R01397; MetaNetX MNXR96080.
- (S)-dihydroorotate + H2O <-> N-Carbamoyl-L-aspartate + H+ in the cytosol. Dihydroorotase (EC 3.5.2.3), encoded by 1217641.3.1651_6.peg or 1217641.3.1795_6.peg. Rhea 24299; KEGG R01993; MetaNetX MNXR97428.
- ATP + L-glutamine + H2O + UTP -> ADP + CTP + L-glutamate + 2 H+ + phosphate in the cytosol. CTP Synthase (Glutamine) (EC 6.3.4.2), encoded by 1217641.3.2491_19.peg. Rhea 26429; KEGG R00573; MetaNetX MNXR96945.
- (S)-dihydroorotate + Ubiquinone-8 -> Orotate + Ubiquinol-8 in the cytosol. dihydoorotic acid dehydrogenase (quinone8) (EC 1.3.5.2), encoded by 1217641.3.2900_7.peg. MetaNetX MNXR68704.
- Orotate + 5-Phospho-alpha-D-ribose 1-diphosphate -> Orotidine 5-phosphate + Diphosphate in the cytosol. Orotidine-5-phosphate pyrophosphate phosphoribosyltransferase (EC 2.4.2.10), encoded by 1217641.3.383_13.peg. MetaNetX MNXR69599.
- H+ + Orotidine 5-phosphate -> CO2 + UMP in the cytosol. Orotidine-5-Phosphate Decarboxylase (EC 4.1.1.23), encoded by 1217641.3.2204_14.peg. Rhea 11599; KEGG R00965; MetaNetX MNXR102190.
- (S)-dihydroorotate + Menaquinone 8 -> Menaquinol 8 + Orotate in the cytosol. dihydroorotic acid (menaquinone-8) (EC 1.3.5.2), encoded by 1217641.3.2900_7.peg. MetaNetX MNXR26702.
- alpha-D-Ribose 5-phosphate + uracil <-> H2O + Pseudouridine 5-phosphate in the cytosol. yUMP synthetase (EC 4.2.1.70), encoded by ((F978_RS05890 or F978_RS16285) and F978_RS22285) or (F978_RS05775 and unknown gene and F978_RS08045 and F978_RS07900 and (F978_RS19970 or F978_RS16180) and unknown gene). MetaNetX MNXR70083.

Genes: 1217641.3.1794_5.peg, 1217641.3.3336_4.peg, 1217641.3.3337_1.peg, 1217641.3.2491_19.peg, 1217641.3.2900_7.peg, 1217641.3.1651_6.peg, 1217641.3.1795_6.peg, 1217641.3.2204_14.peg, 1217641.3.383_13.peg, F978_RS05890, F978_RS16285, F978_RS22285, F978_RS05775, F978_RS08045, F978_RS07900, F978_RS19970, F978_RS16180

Subsystem: Pyrimidine synthesis